Mycobacterium_tuberculosis_H37Rv_SEED_model (yw595/SEED): Inositol catabolism
Organism: Mycobacterium tuberculosis H37Rv
3 reactions and 2 genes.

1. myo-Inositol 4-phosphate phosphahydrolase (rxn00882), EC 3.1.3.25
   H2O + Inositol 4-phosphate → Phosphate + H+ + L-Inositol  (cytosol)
   Genes: peg.2703

2. 1D-myo-Inositol 3-phosphate phosphahydrolase (rxn00883), EC 3.1.3.25
   H2O + Inositol 3-phosphate → Phosphate + H+ + L-Inositol  (cytosol)
   Genes: peg.2703

3. 3-Oxopropanoate:NAD+ oxidoreductase (decarboxylating, (rxn00501), EC 1.2.1.18
   NAD + CoA + 3-Oxopropanoate ⇌ NADH + CO2 + Acetyl-CoA  (cytosol)
   Genes: peg.753